L-lysine biosynthesis VI in Lachnobacterium bovis NK4B19
Subsystem of Lachnobacterium_bovis_NK4B19_[LacbovNK4B19_FD]-draft (thh32/MiMiC2), a genome-scale metabolic model of Lachnobacterium bovis NK4B19. It holds 8 reactions and 6 genes.

1. ATP:L-aspartate 4-phosphotransferase (rxn00337_c0), EC 2.7.2.4
   ATP + L-Aspartate ⇌ ADP + 4-Phospho-L-aspartate  (cytosol)

2. L-Aspartate-4-semialdehyde:NADP+ oxidoreductase (phosphorylating) (rxn01643_c0), EC 1.2.1.11
   Phosphate + NADP + L-Aspartate4-semialdehyde ⇌ H+ + 4-Phospho-L-aspartate + NADPH  (cytosol)
   Genes: scaffold00007_5205_4153

3. L-Aspartate-4-semialdehyde hydro-lyase (adding pyruvate and cyclizing) (rxn01644_c0), EC 4.3.3.7, 4.2.1.52
   Pyruvate + L-Aspartate4-semialdehyde → H2O + H+ + (2S,4S)-4-Hydroxy-2,3,4,5-tetrahydrodipicolinate  (cytosol)
   Genes: scaffold00001_69282_68431 or scaffold00009_59546_58680

4. 2,3,4,5-Tetrahydrodipicolinate:NAD+ oxidoreductase (rxn02928_c0), EC 1.17.1.8, 1.3.1.26
   H+ + NADH + (2S,4S)-4-Hydroxy-2,3,4,5-tetrahydrodipicolinate → H2O + NAD + tetrahydrodipicolinate  (cytosol)

5. 2,3,4,5-Tetrahydrodipicolinate:NADP+ oxidoreductase (rxn02929_c0), EC 1.17.1.8, 1.3.1.26
   H+ + NADPH + (2S,4S)-4-Hydroxy-2,3,4,5-tetrahydrodipicolinate → H2O + NADP + tetrahydrodipicolinate  (cytosol)

6. LL-2,6-Diaminoheptanedioate 2-epimerase (rxn01974_c0), EC 5.1.1.7
   LL-2,6-Diaminopimelate ⇌ meso-2,6-Diaminopimelate  (cytosol)
   Genes: scaffold00001_71650_70826

7. meso-2,6-diaminoheptanedioate carboxy-lyase (L-lysine-forming) (rxn00313_c0), EC 4.1.1.20
   H+ + meso-2,6-Diaminopimelate → CO2 + L-Lysine  (cytosol)
   Genes: scaffold00012_11822_10638

8. LL-2,6-diaminoheptanedioate:2-oxoglutarate aminotransferase (rxn07441_c0), EC 2.6.1.83
   2-Oxoglutarate + LL-2,6-Diaminopimelate → H2O + H+ + L-Glutamate + tetrahydrodipicolinate  (cytosol)
   Genes: scaffold00014_14283_15485

Genes: scaffold00012_11822_10638, scaffold00007_5205_4153, scaffold00001_69282_68431, scaffold00009_59546_58680, scaffold00001_71650_70826, scaffold00014_14283_15485